One subsystem of AGORA2 Streptococcus pneumoniae ST556, a genome-scale metabolic model of Streptococcus pneumoniae ST556, version 2.01: 18 reactions and 2 genes.

reaction | equation | compartment | EC | gene rule | PMID
Hydrolysis of L-alanyl-L-aspartate | L-alanyl-L-aspartate + H2O <-> L-alanine + L-aspartate | cytosol | 3.4.11.23 | MYY_RS05800 or MYY_RS01415 | -
Hydrolysis of L-alanyl-L-glutamine | L-alanyl-L-glutamine + H2O <-> L-alanine + L-glutamine | cytosol | 3.4.11.23 | MYY_RS05800 or MYY_RS01415 | -
Hydrolysis of L-alanyl-L-glutamate | L-alanyl-L-glutamate + H2O <-> L-alanine + L-glutamate | cytosol | 3.4.11.23 | MYY_RS05800 or MYY_RS01415 | -
Hydrolysis of L-alanylglycine | L-alanylglycine + H2O <-> L-alanine + Glycine | cytosol | 3.4.11.23 | MYY_RS05800 or MYY_RS01415 | -
Hydrolysis of L-alanyl-L-histidine | L-alanyl-L-histidine + H2O <-> L-alanine + L-histidine | cytosol | 3.4.11.23 | MYY_RS05800 or MYY_RS01415 | -
Hydrolysis of L-alanyl-L-leucine | L-alanyl-L-leucine + H2O <-> L-alanine + L-leucine | cytosol | 3.4.11.23 | MYY_RS05800 or MYY_RS01415 | -
Hydrolysis of L-alanyl-L-threonine | L-alanyl-L-threonine + H2O <-> L-alanine + L-threonine | cytosol | 3.4.11.23 | MYY_RS05800 or MYY_RS01415 | -
Hydrolysis of L-methionyl-L-alanine | H2O + L-methionyl-L-alanine <-> L-alanine + L-methionine | cytosol | 3.4.11.23 | MYY_RS05800 or MYY_RS01415 | -
Hydrolysis of Glycyl-L-methionine | Glycyl-L-methionine + H2O <-> Glycine + L-methionine | cytosol | 3.4.11.23 | MYY_RS05800 or MYY_RS01415 | -
Hydrolysis of Glycyl-L-asparagine | Glycyl-L-asparagine + H2O <-> L-asparagine + Glycine | cytosol | 3.4.11.23 | MYY_RS05800 or MYY_RS01415 | -
Hydrolysis of Glycyl-L-aspartate | Glycyl-L-aspartate + H2O <-> L-aspartate + Glycine | cytosol | 3.4.11.23 | MYY_RS05800 or MYY_RS01415 | -
Hydrolysis of Glycyl-L-glutamine | Glycyl-L-glutamine + H2O <-> L-glutamine + Glycine | cytosol | 3.4.11.23 | MYY_RS05800 or MYY_RS01415 | -
Hydrolysis of Glycyl-L-glutamate | Glycyl-L-glutamate + H2O <-> L-glutamate + Glycine | cytosol | 3.4.11.23 | MYY_RS05800 or MYY_RS01415 | -
Hydrolysis of Glycylleucine | Glycylleucine + H2O <-> Glycine + L-leucine | cytosol | 3.4.11.2 | MYY_RS05800 or MYY_RS01415 | -
Hydrolysis of Glycylphenylalanine | Glycylphenylalanine + H2O <-> Glycine + L-phenylalanine | cytosol | 3.4.11.2 | MYY_RS05800 or MYY_RS01415 | -
Hydrolysis of Prolylglycine | Glycylproline + H2O <-> Glycine + L-proline | cytosol | 3.4.13.18 | MYY_RS05800 or MYY_RS01415 | -
Hydrolysis of Glycyl-L-tyrosine | Glycyl-L-tyrosine + H2O <-> Glycine + L-tyrosine | cytosol | 3.4.11.23 | MYY_RS05800 or MYY_RS01415 | -
Gly-Cys aminopeptidase | Gly-Cys + H2O -> L-cysteine + Glycine | cytosol | - | MYY_RS05800 or MYY_RS01415 | -

Subsystem: Peptide metabolism